Reactions with no subsystem in Rhodotorula toruloides NP11 (part 7 of 7)
Subsystem of Rhodosporidium toruloides-GEM_v1.3.0 (SysBioChalmers/MESBcourse), a genome-scale metabolic model of Rhodotorula toruloides NP11. It holds 1595 reactions and 830 genes.

1447. cholinephosphotransferase (1-18:0, 2-18:2), endoplasmic reticulum membrane
   diglyceride (1-18:0, 2-18:2) + CDP-choline => phosphatidylcholine (1-18:0, 2-18:2) + H+ + CMP  (endoplasmic reticulum membrane)
   Genes: RHTO_00276

1448. PC (1-18:0, 2-18:2) diacylglycerol (1-18:0, 2-18:2) acyltransferase, endoplasmic reticulum membrane
   diglyceride (1-18:0, 2-18:2) + phosphatidylcholine (1-18:0, 2-18:2) => triglyceride (1-18:0, 2-18:2, 3-18:2) + 1-acylglycerophosphocholine (18:0)  (endoplasmic reticulum membrane)
   Genes: RHTO_01945

1449. PC (1-18:0, 2-18:2) diacylglycerol (1-18:0, 2-18:2) acyltransferase, endoplasmic reticulum membrane (reversible)
   triglyceride (1-18:0, 2-18:2, 3-18:2) + 1-acylglycerophosphocholine (18:0) => diglyceride (1-18:0, 2-18:2) + phosphatidylcholine (1-18:0, 2-18:2)  (endoplasmic reticulum membrane)
   Genes: RHTO_01945

1450. DAG kinase (1-18:0, 2-18:2), endoplasmic reticulum membrane
   diglyceride (1-18:0, 2-18:2) + CTP => phosphatidate (1-18:0, 2-18:2) + H+ + CDP  (endoplasmic reticulum membrane)
   Genes: RHTO_06970

1451. CDP-diacylglycerol synthase (1-18:0, 2-18:2), endoplasmic reticulum membrane
   phosphatidate (1-18:0, 2-18:2) + H+ + CTP => CDP-diacylglycerol (1-18:0, 2-18:2) + diphosphate  (endoplasmic reticulum membrane)
   Genes: RHTO_01718

1452. CDP-diacylglycerol synthase (1-18:0, 2-18:2), endoplasmic reticulum membrane (reversible)
   CDP-diacylglycerol (1-18:0, 2-18:2) + diphosphate => phosphatidate (1-18:0, 2-18:2) + H+ + CTP  (endoplasmic reticulum membrane)
   Genes: RHTO_01718

1453. PA phosphatase (1-18:0, 2-18:2), endoplasmic reticulum membrane
   phosphatidate (1-18:0, 2-18:2) + H2O => diglyceride (1-18:0, 2-18:2) + phosphate  (endoplasmic reticulum membrane)
   Genes: RHTO_04894

1454. diacylglycerol acyltransferase (1-18:0, 2-18:2, 3-16:0), endoplasmic reticulum membrane
   diglyceride (1-18:0, 2-18:2) + palmitoyl-CoA => triglyceride (1-18:0, 2-18:2, 3-16:0) + CoA  (endoplasmic reticulum membrane)
   Genes: RHTO_00726

1455. diacylglycerol acyltransferase (1-18:0, 2-18:2, 3-16:0), endoplasmic reticulum membrane
   diglyceride (1-18:0, 2-18:2) + palmitoyl-CoA => triglyceride (1-18:0, 2-18:2, 3-16:0) + CoA  (endoplasmic reticulum membrane)
   Genes: RHTO_01962

1456. diacylglycerol acyltransferase (1-18:0, 2-18:2, 3-18:0), endoplasmic reticulum membrane
   diglyceride (1-18:0, 2-18:2) + stearoyl-CoA => triglyceride (1-18:0, 2-18:2, 3-18:0) + CoA  (endoplasmic reticulum membrane)
   Genes: RHTO_00726

1457. diacylglycerol acyltransferase (1-18:0, 2-18:2, 3-18:0), endoplasmic reticulum membrane
   diglyceride (1-18:0, 2-18:2) + stearoyl-CoA => triglyceride (1-18:0, 2-18:2, 3-18:0) + CoA  (endoplasmic reticulum membrane)
   Genes: RHTO_01962

1458. diacylglycerol acyltransferase (1-18:0, 2-18:2, 3-18:1), endoplasmic reticulum membrane
   diglyceride (1-18:0, 2-18:2) + oleoyl-CoA => triglyceride (1-18:0, 2-18:2, 3-18:1) + CoA  (endoplasmic reticulum membrane)
   Genes: RHTO_00726

1459. diacylglycerol acyltransferase (1-18:0, 2-18:2, 3-18:1), endoplasmic reticulum membrane
   diglyceride (1-18:0, 2-18:2) + oleoyl-CoA => triglyceride (1-18:0, 2-18:2, 3-18:1) + CoA  (endoplasmic reticulum membrane)
   Genes: RHTO_01962

1460. ethanolaminephosphotransferase (1-18:0, 2-18:2), endoplasmic reticulum membrane
   diglyceride (1-18:0, 2-18:2) + CDP-ethanolamine => phosphatidylethanolamine (1-18:0, 2-18:2) + H+ + CMP  (endoplasmic reticulum membrane)
   Genes: RHTO_06571

1461. PE (1-18:0, 2-18:2) diacylglycerol (1-18:0, 2-18:2) acyltransferase, endoplasmic reticulum membrane
   diglyceride (1-18:0, 2-18:2) + phosphatidylethanolamine (1-18:0, 2-18:2) => triglyceride (1-18:0, 2-18:2, 3-18:2) + 1-acylglycerophosphoethanolamine (18:0)  (endoplasmic reticulum membrane)
   Genes: RHTO_01945

1462. PE (1-18:0, 2-18:3) diacylglycerol (1-18:0, 2-18:2) acyltransferase, endoplasmic reticulum membrane (reversible)
   triglyceride (1-18:0, 2-18:2, 3-18:3) + 1-acylglycerophosphoethanolamine (18:0) => diglyceride (1-18:0, 2-18:2) + phosphatidylethanolamine (1-18:0, 2-18:3)  (endoplasmic reticulum membrane)
   Genes: RHTO_01945

1463. PC (1-18:0, 2-18:3) diacylglycerol (1-18:0, 2-18:2) acyltransferase, endoplasmic reticulum membrane
   diglyceride (1-18:0, 2-18:2) + phosphatidylcholine (1-18:0, 2-18:3) => triglyceride (1-18:0, 2-18:2, 3-18:3) + 1-acylglycerophosphocholine (18:0)  (endoplasmic reticulum membrane)
   Genes: RHTO_01945

1464. PC (1-18:0, 2-18:3) diacylglycerol (1-18:0, 2-18:2) acyltransferase, endoplasmic reticulum membrane (reversible)
   triglyceride (1-18:0, 2-18:2, 3-18:3) + 1-acylglycerophosphocholine (18:0) => diglyceride (1-18:0, 2-18:2) + phosphatidylcholine (1-18:0, 2-18:3)  (endoplasmic reticulum membrane)
   Genes: RHTO_01945

1465. PE (1-18:0, 2-18:3) diacylglycerol (1-18:0, 2-18:2) acyltransferase, endoplasmic reticulum membrane
   diglyceride (1-18:0, 2-18:2) + phosphatidylethanolamine (1-18:0, 2-18:3) => triglyceride (1-18:0, 2-18:2, 3-18:3) + 1-acylglycerophosphoethanolamine (18:0)  (endoplasmic reticulum membrane)
   Genes: RHTO_01945

1466. PE (1-18:0, 2-18:3) diacylglycerol (1-18:0, 2-18:3) acyltransferase, endoplasmic reticulum membrane (reversible)
   triglyceride (1-18:0, 2-18:3, 3-18:3) + 1-acylglycerophosphoethanolamine (18:0) => diglyceride (1-18:0, 2-18:3) + phosphatidylethanolamine (1-18:0, 2-18:3)  (endoplasmic reticulum membrane)
   Genes: RHTO_01945

1467. cholinephosphotransferase (1-18:0, 2-18:3), endoplasmic reticulum membrane
   diglyceride (1-18:0, 2-18:3) + CDP-choline => phosphatidylcholine (1-18:0, 2-18:3) + H+ + CMP  (endoplasmic reticulum membrane)
   Genes: RHTO_00276

1468. PC (1-18:0, 2-18:3) diacylglycerol (1-18:0, 2-18:3) acyltransferase, endoplasmic reticulum membrane
   diglyceride (1-18:0, 2-18:3) + phosphatidylcholine (1-18:0, 2-18:3) => triglyceride (1-18:0, 2-18:3, 3-18:3) + 1-acylglycerophosphocholine (18:0)  (endoplasmic reticulum membrane)
   Genes: RHTO_01945

1469. PC (1-18:0, 2-18:3) diacylglycerol (1-18:0, 2-18:3) acyltransferase, endoplasmic reticulum membrane (reversible)
   triglyceride (1-18:0, 2-18:3, 3-18:3) + 1-acylglycerophosphocholine (18:0) => diglyceride (1-18:0, 2-18:3) + phosphatidylcholine (1-18:0, 2-18:3)  (endoplasmic reticulum membrane)
   Genes: RHTO_01945

1470. DAG kinase (1-18:0, 2-18:3), endoplasmic reticulum membrane
   diglyceride (1-18:0, 2-18:3) + CTP => phosphatidate (1-18:0, 2-18:3) + H+ + CDP  (endoplasmic reticulum membrane)
   Genes: RHTO_06970

1471. CDP-diacylglycerol synthase (1-18:0, 2-18:3), endoplasmic reticulum membrane
   phosphatidate (1-18:0, 2-18:3) + H+ + CTP => CDP-diacylglycerol (1-18:0, 2-18:3) + diphosphate  (endoplasmic reticulum membrane)
   Genes: RHTO_01718

1472. CDP-diacylglycerol synthase (1-18:0, 2-18:3), endoplasmic reticulum membrane (reversible)
   CDP-diacylglycerol (1-18:0, 2-18:3) + diphosphate => phosphatidate (1-18:0, 2-18:3) + H+ + CTP  (endoplasmic reticulum membrane)
   Genes: RHTO_01718

1473. PA phosphatase (1-18:0, 2-18:3), endoplasmic reticulum membrane
   phosphatidate (1-18:0, 2-18:3) + H2O => diglyceride (1-18:0, 2-18:3) + phosphate  (endoplasmic reticulum membrane)
   Genes: RHTO_04894

1474. diacylglycerol acyltransferase (1-18:0, 2-18:3, 3-16:0), endoplasmic reticulum membrane
   diglyceride (1-18:0, 2-18:3) + palmitoyl-CoA => triglyceride (1-18:0, 2-18:3, 3-16:0) + CoA  (endoplasmic reticulum membrane)
   Genes: RHTO_00726

1475. diacylglycerol acyltransferase (1-18:0, 2-18:3, 3-16:0), endoplasmic reticulum membrane
   diglyceride (1-18:0, 2-18:3) + palmitoyl-CoA => triglyceride (1-18:0, 2-18:3, 3-16:0) + CoA  (endoplasmic reticulum membrane)
   Genes: RHTO_01962

1476. diacylglycerol acyltransferase (1-18:0, 2-18:3, 3-18:0), endoplasmic reticulum membrane
   diglyceride (1-18:0, 2-18:3) + stearoyl-CoA => triglyceride (1-18:0, 2-18:3, 3-18:0) + CoA  (endoplasmic reticulum membrane)
   Genes: RHTO_00726

1477. diacylglycerol acyltransferase (1-18:0, 2-18:3, 3-18:0), endoplasmic reticulum membrane
   diglyceride (1-18:0, 2-18:3) + stearoyl-CoA => triglyceride (1-18:0, 2-18:3, 3-18:0) + CoA  (endoplasmic reticulum membrane)
   Genes: RHTO_01962

1478. diacylglycerol acyltransferase (1-18:0, 2-18:3, 3-18:1), endoplasmic reticulum membrane
   diglyceride (1-18:0, 2-18:3) + oleoyl-CoA => triglyceride (1-18:0, 2-18:3, 3-18:1) + CoA  (endoplasmic reticulum membrane)
   Genes: RHTO_00726

1479. diacylglycerol acyltransferase (1-18:0, 2-18:3, 3-18:1), endoplasmic reticulum membrane
   diglyceride (1-18:0, 2-18:3) + oleoyl-CoA => triglyceride (1-18:0, 2-18:3, 3-18:1) + CoA  (endoplasmic reticulum membrane)
   Genes: RHTO_01962

1480. ethanolaminephosphotransferase (1-18:0, 2-18:3), endoplasmic reticulum membrane
   diglyceride (1-18:0, 2-18:3) + CDP-ethanolamine => phosphatidylethanolamine (1-18:0, 2-18:3) + H+ + CMP  (endoplasmic reticulum membrane)
   Genes: RHTO_06571

1481. PE (1-18:0, 2-18:3) diacylglycerol (1-18:0, 2-18:3) acyltransferase, endoplasmic reticulum membrane
   diglyceride (1-18:0, 2-18:3) + phosphatidylethanolamine (1-18:0, 2-18:3) => triglyceride (1-18:0, 2-18:3, 3-18:3) + 1-acylglycerophosphoethanolamine (18:0)  (endoplasmic reticulum membrane)
   Genes: RHTO_01945

1482. PE methyltransferase (1-18:0, 2-18:3), endoplasmic reticulum membrane
   phosphatidylethanolamine (1-18:0, 2-18:3) + S-adenosyl-L-methionine => phosphatidyl-N-methylethanolamine (1-18:0, 2-18:3) + H+ + S-adenosyl-L-homocysteine  (endoplasmic reticulum membrane)
   Genes: RHTO_03783

1483. phosphatidyl-N-methylethanolamine methyltransferase (1-18:0, 2-18:3), endoplasmic reticulum membrane
   phosphatidyl-N-methylethanolamine (1-18:0, 2-18:3) + S-adenosyl-L-methionine => phosphatidyl-N,N-dimethylethanolamine (1-18:0, 2-18:3) + H+ + S-adenosyl-L-homocysteine  (endoplasmic reticulum membrane)
   Genes: RHTO_03783

1484. phosphatidyl-N,N-dimethylethanolamine methyltransferase (1-18:0, 2-18:3), endoplasmic reticulum membrane
   phosphatidyl-N,N-dimethylethanolamine (1-18:0, 2-18:3) + S-adenosyl-L-methionine => phosphatidylcholine (1-18:0, 2-18:3) + H+ + S-adenosyl-L-homocysteine  (endoplasmic reticulum membrane)
   Genes: RHTO_03783

1485. PC phospholipase B (1-18:0, 2-18:3), endoplasmic reticulum membrane
   phosphatidylcholine (1-18:0, 2-18:3) + H2O => linolenate + H+ + 1-acylglycerophosphocholine (18:0)  (endoplasmic reticulum membrane)
   Genes: RHTO_01001

1486. PI synthase (1-18:0, 2-18:3), endoplasmic reticulum membrane
   CDP-diacylglycerol (1-18:0, 2-18:3) + myo-inositol => 1-phosphatidyl-1D-myo-inositol (1-18:0, 2-18:3) + H+ + CMP  (endoplasmic reticulum membrane)
   Genes: RHTO_02741

1487. PS synthase (1-18:0, 2-18:3), endoplasmic reticulum membrane
   CDP-diacylglycerol (1-18:0, 2-18:3) + L-serine => phosphatidyl-L-serine (1-18:0, 2-18:3) + H+ + CMP  (endoplasmic reticulum membrane)
   Genes: RHTO_00574

1488. PE methyltransferase (1-18:0, 2-18:2), endoplasmic reticulum membrane
   phosphatidylethanolamine (1-18:0, 2-18:2) + S-adenosyl-L-methionine => phosphatidyl-N-methylethanolamine (1-18:0, 2-18:2) + H+ + S-adenosyl-L-homocysteine  (endoplasmic reticulum membrane)
   Genes: RHTO_03783

1489. phosphatidyl-N-methylethanolamine methyltransferase (1-18:0, 2-18:2), endoplasmic reticulum membrane
   phosphatidyl-N-methylethanolamine (1-18:0, 2-18:2) + S-adenosyl-L-methionine => phosphatidyl-N,N-dimethylethanolamine (1-18:0, 2-18:2) + H+ + S-adenosyl-L-homocysteine  (endoplasmic reticulum membrane)
   Genes: RHTO_03783

1490. phosphatidyl-N,N-dimethylethanolamine methyltransferase (1-18:0, 2-18:2), endoplasmic reticulum membrane
   phosphatidyl-N,N-dimethylethanolamine (1-18:0, 2-18:2) + S-adenosyl-L-methionine => phosphatidylcholine (1-18:0, 2-18:2) + H+ + S-adenosyl-L-homocysteine  (endoplasmic reticulum membrane)
   Genes: RHTO_03783

1491. PC phospholipase B (1-18:0, 2-18:2), endoplasmic reticulum membrane
   phosphatidylcholine (1-18:0, 2-18:2) + H2O => linoleate + H+ + 1-acylglycerophosphocholine (18:0)  (endoplasmic reticulum membrane)
   Genes: RHTO_01001

1492. PI synthase (1-18:0, 2-18:2), endoplasmic reticulum membrane
   CDP-diacylglycerol (1-18:0, 2-18:2) + myo-inositol => 1-phosphatidyl-1D-myo-inositol (1-18:0, 2-18:2) + H+ + CMP  (endoplasmic reticulum membrane)
   Genes: RHTO_02741

1493. PS synthase (1-18:0, 2-18:2), endoplasmic reticulum membrane
   CDP-diacylglycerol (1-18:0, 2-18:2) + L-serine => phosphatidyl-L-serine (1-18:0, 2-18:2) + H+ + CMP  (endoplasmic reticulum membrane)
   Genes: RHTO_00574

1494. PC (1-18:0, 2-18:1) diacylglycerol (1-18:0, 2-18:1) acyltransferase, endoplasmic reticulum membrane
   diglyceride (1-18:0, 2-18:1) + phosphatidylcholine (1-18:0, 2-18:1) => triglyceride (1-18:0, 2-18:1, 3-18:1) + 1-acylglycerophosphocholine (18:0)  (endoplasmic reticulum membrane)
   Genes: RHTO_01945

1495. PE (1-18:0, 2-18:1) diacylglycerol (1-18:0, 2-18:1) acyltransferase, endoplasmic reticulum membrane
   diglyceride (1-18:0, 2-18:1) + phosphatidylethanolamine (1-18:0, 2-18:1) => triglyceride (1-18:0, 2-18:1, 3-18:1) + 1-acylglycerophosphoethanolamine (18:0)  (endoplasmic reticulum membrane)
   Genes: RHTO_01945

1496. PE methyltransferase (1-18:0, 2-18:1), endoplasmic reticulum membrane
   S-adenosyl-L-methionine + phosphatidylethanolamine (1-18:0, 2-18:1) => H+ + S-adenosyl-L-homocysteine + phosphatidyl-N-methylethanolamine (1-18:0, 2-18:1)  (endoplasmic reticulum membrane)
   Genes: RHTO_03783

1497. phosphatidyl-N-methylethanolamine methyltransferase (1-18:0, 2-18:1), endoplasmic reticulum membrane
   S-adenosyl-L-methionine + phosphatidyl-N-methylethanolamine (1-18:0, 2-18:1) => H+ + S-adenosyl-L-homocysteine + phosphatidyl-N,N-dimethylethanolamine (1-18:0, 2-18:1)  (endoplasmic reticulum membrane)
   Genes: RHTO_03783

1498. phosphatidyl-N,N-dimethylethanolamine methyltransferase (1-18:0, 2-18:1), endoplasmic reticulum membrane
   S-adenosyl-L-methionine + phosphatidyl-N,N-dimethylethanolamine (1-18:0, 2-18:1) => H+ + S-adenosyl-L-homocysteine + phosphatidylcholine (1-18:0, 2-18:1)  (endoplasmic reticulum membrane)
   Genes: RHTO_03783

1499. PC phospholipase B (1-18:0, 2-18:1), endoplasmic reticulum membrane
   H2O + phosphatidylcholine (1-18:0, 2-18:1) => H+ + oleate + 1-acylglycerophosphocholine (18:0)  (endoplasmic reticulum membrane)
   Genes: RHTO_01001

1500. PI synthase (1-18:0, 2-18:1), endoplasmic reticulum membrane
   CDP-diacylglycerol (1-18:0, 2-18:1) + myo-inositol => H+ + CMP + 1-phosphatidyl-1D-myo-inositol (1-18:0, 2-18:1)  (endoplasmic reticulum membrane)
   Genes: RHTO_02741

1501. PS synthase (1-18:0, 2-18:1), endoplasmic reticulum membrane
   CDP-diacylglycerol (1-18:0, 2-18:1) + L-serine => H+ + CMP + phosphatidyl-L-serine (1-18:0, 2-18:1)  (endoplasmic reticulum membrane)
   Genes: RHTO_00574

1502. PE methyltransferase (1-16:0, 2-18:3), endoplasmic reticulum membrane
   phosphatidylethanolamine (1-16:0, 2-18:3) + S-adenosyl-L-methionine => phosphatidyl-N-methylethanolamine (1-16:0, 2-18:3) + H+ + S-adenosyl-L-homocysteine  (endoplasmic reticulum membrane)
   Genes: RHTO_03783

1503. phosphatidyl-N-methylethanolamine methyltransferase (1-16:0, 2-18:3), endoplasmic reticulum membrane
   phosphatidyl-N-methylethanolamine (1-16:0, 2-18:3) + S-adenosyl-L-methionine => phosphatidyl-N,N-dimethylethanolamine (1-16:0, 2-18:3) + H+ + S-adenosyl-L-homocysteine  (endoplasmic reticulum membrane)
   Genes: RHTO_03783

1504. phosphatidyl-N,N-dimethylethanolamine methyltransferase (1-16:0, 2-18:3), endoplasmic reticulum membrane
   phosphatidyl-N,N-dimethylethanolamine (1-16:0, 2-18:3) + S-adenosyl-L-methionine => phosphatidylcholine (1-16:0, 2-18:3) + H+ + S-adenosyl-L-homocysteine  (endoplasmic reticulum membrane)
   Genes: RHTO_03783

1505. PC phospholipase B (1-16:0, 2-18:3), endoplasmic reticulum membrane
   phosphatidylcholine (1-16:0, 2-18:3) + H2O => linolenate + H+ + 1-acylglycerophosphocholine (16:0)  (endoplasmic reticulum membrane)
   Genes: RHTO_01001

1506. PI synthase (1-16:0, 2-18:3), endoplasmic reticulum membrane
   CDP-diacylglycerol (1-16:0, 2-18:3) + myo-inositol => 1-phosphatidyl-1D-myo-inositol (1-16:0, 2-18:3) + H+ + CMP  (endoplasmic reticulum membrane)
   Genes: RHTO_02741

1507. PS synthase (1-16:0, 2-18:3), endoplasmic reticulum membrane
   CDP-diacylglycerol (1-16:0, 2-18:3) + L-serine => phosphatidyl-L-serine (1-16:0, 2-18:3) + H+ + CMP  (endoplasmic reticulum membrane)
   Genes: RHTO_00574

1508. PE methyltransferase (1-16:0, 2-18:2), endoplasmic reticulum membrane
   phosphatidylethanolamine (1-16:0, 2-18:2) + S-adenosyl-L-methionine => phosphatidyl-N-methylethanolamine (1-16:0, 2-18:2) + H+ + S-adenosyl-L-homocysteine  (endoplasmic reticulum membrane)
   Genes: RHTO_03783

1509. phosphatidyl-N-methylethanolamine methyltransferase (1-16:0, 2-18:2), endoplasmic reticulum membrane
   phosphatidyl-N-methylethanolamine (1-16:0, 2-18:2) + S-adenosyl-L-methionine => phosphatidyl-N,N-dimethylethanolamine (1-16:0, 2-18:2) + H+ + S-adenosyl-L-homocysteine  (endoplasmic reticulum membrane)
   Genes: RHTO_03783

1510. phosphatidyl-N,N-dimethylethanolamine methyltransferase (1-16:0, 2-18:2), endoplasmic reticulum membrane
   phosphatidyl-N,N-dimethylethanolamine (1-16:0, 2-18:2) + S-adenosyl-L-methionine => phosphatidylcholine (1-16:0, 2-18:2) + H+ + S-adenosyl-L-homocysteine  (endoplasmic reticulum membrane)
   Genes: RHTO_03783

1511. PI synthase (1-16:0, 2-18:2), endoplasmic reticulum membrane
   CDP-diacylglycerol (1-16:0, 2-18:2) + myo-inositol => 1-phosphatidyl-1D-myo-inositol (1-16:0, 2-18:2) + H+ + CMP  (endoplasmic reticulum membrane)
   Genes: RHTO_02741

1512. PS synthase (1-16:0, 2-18:2), endoplasmic reticulum membrane
   CDP-diacylglycerol (1-16:0, 2-18:2) + L-serine => phosphatidyl-L-serine (1-16:0, 2-18:2) + H+ + CMP  (endoplasmic reticulum membrane)
   Genes: RHTO_00574

1513. PE methyltransferase (1-16:0, 2-18:1), endoplasmic reticulum membrane
   S-adenosyl-L-methionine + phosphatidylethanolamine (1-16:0, 2-18:1) => H+ + S-adenosyl-L-homocysteine + phosphatidyl-N-methylethanolamine (1-16:0, 2-18:1)  (endoplasmic reticulum membrane)
   Genes: RHTO_03783

1514. phosphatidyl-N-methylethanolamine methyltransferase (1-16:0, 2-18:1), endoplasmic reticulum membrane
   S-adenosyl-L-methionine + phosphatidyl-N-methylethanolamine (1-16:0, 2-18:1) => H+ + S-adenosyl-L-homocysteine + phosphatidyl-N,N-dimethylethanolamine (1-16:0, 2-18:1)  (endoplasmic reticulum membrane)
   Genes: RHTO_03783

1515. phosphatidyl-N,N-dimethylethanolamine methyltransferase (1-16:0, 2-18:1), endoplasmic reticulum membrane
   S-adenosyl-L-methionine + phosphatidyl-N,N-dimethylethanolamine (1-16:0, 2-18:1) => H+ + S-adenosyl-L-homocysteine + phosphatidylcholine (1-16:0, 2-18:1)  (endoplasmic reticulum membrane)
   Genes: RHTO_03783

1516. PC phospholipase B (1-16:0, 2-18:1), endoplasmic reticulum membrane
   H2O + phosphatidylcholine (1-16:0, 2-18:1) => H+ + oleate + 1-acylglycerophosphocholine (16:0)  (endoplasmic reticulum membrane)
   Genes: RHTO_01001

1517. PI synthase (1-16:0, 2-18:1), endoplasmic reticulum membrane
   CDP-diacylglycerol (1-16:0, 2-18:1) + myo-inositol => H+ + CMP + 1-phosphatidyl-1D-myo-inositol (1-16:0, 2-18:1)  (endoplasmic reticulum membrane)
   Genes: RHTO_02741

1518. PS synthase (1-16:0, 2-18:1), endoplasmic reticulum membrane
   CDP-diacylglycerol (1-16:0, 2-18:1) + L-serine => H+ + CMP + phosphatidyl-L-serine (1-16:0, 2-18:1)  (endoplasmic reticulum membrane)
   Genes: RHTO_00574

1519. 1-acyl-sn-glycerol-3-phosphate acyltransferase (1-16:0, 2-18:1), endoplasmic reticulum membrane
   oleoyl-CoA + 1-acyl-sn-glycerol 3-phosphate (16:0) => CoA + phosphatidate (1-16:0, 2-18:1)  (endoplasmic reticulum membrane)
   Genes: RHTO_06718

1520. 1-acyl-sn-glycerol-3-phosphate acyltransferase (1-16:0, 2-18:2), endoplasmic reticulum membrane
   linoleoyl-CoA + 1-acyl-sn-glycerol 3-phosphate (16:0) => phosphatidate (1-16:0, 2-18:2) + CoA  (endoplasmic reticulum membrane)
   Genes: RHTO_05332

1521. 1-acyl-sn-glycerol-3-phosphate acyltransferase (1-16:0, 2-18:2), endoplasmic reticulum membrane
   linoleoyl-CoA + 1-acyl-sn-glycerol 3-phosphate (16:0) => phosphatidate (1-16:0, 2-18:2) + CoA  (endoplasmic reticulum membrane)
   Genes: RHTO_06718

1522. 1-acyl-sn-glycerol-3-phosphate acyltransferase (1-16:0, 2-18:3), endoplasmic reticulum membrane
   linolenoyl-CoA + 1-acyl-sn-glycerol 3-phosphate (16:0) => phosphatidate (1-16:0, 2-18:3) + CoA  (endoplasmic reticulum membrane)
   Genes: RHTO_05332

1523. 1-acyl-sn-glycerol-3-phosphate acyltransferase (1-16:0, 2-18:3), endoplasmic reticulum membrane
   linolenoyl-CoA + 1-acyl-sn-glycerol 3-phosphate (16:0) => phosphatidate (1-16:0, 2-18:3) + CoA  (endoplasmic reticulum membrane)
   Genes: RHTO_06718

1524. 1-acyl-sn-glycerol-3-phosphate acyltransferase (1-18:0, 2-18:1), endoplasmic reticulum membrane
   oleoyl-CoA + 1-acyl-sn-glycerol 3-phosphate (18:0) => CoA + phosphatidate (1-18:0, 2-18:1)  (endoplasmic reticulum membrane)
   Genes: RHTO_05332

1525. 1-acyl-sn-glycerol-3-phosphate acyltransferase (1-18:0, 2-18:1), endoplasmic reticulum membrane
   oleoyl-CoA + 1-acyl-sn-glycerol 3-phosphate (18:0) => CoA + phosphatidate (1-18:0, 2-18:1)  (endoplasmic reticulum membrane)
   Genes: RHTO_06718

1526. 1-acyl-sn-glycerol-3-phosphate acyltransferase (1-18:0, 2-18:2), endoplasmic reticulum membrane
   linoleoyl-CoA + 1-acyl-sn-glycerol 3-phosphate (18:0) => phosphatidate (1-18:0, 2-18:2) + CoA  (endoplasmic reticulum membrane)
   Genes: RHTO_05332

1527. 1-acyl-sn-glycerol-3-phosphate acyltransferase (1-18:0, 2-18:2), endoplasmic reticulum membrane
   linoleoyl-CoA + 1-acyl-sn-glycerol 3-phosphate (18:0) => phosphatidate (1-18:0, 2-18:2) + CoA  (endoplasmic reticulum membrane)
   Genes: RHTO_06718

1528. 1-acyl-sn-glycerol-3-phosphate acyltransferase (1-18:0, 2-18:3), endoplasmic reticulum membrane
   linolenoyl-CoA + 1-acyl-sn-glycerol 3-phosphate (18:0) => phosphatidate (1-18:0, 2-18:3) + CoA  (endoplasmic reticulum membrane)
   Genes: RHTO_05332

1529. 1-acyl-sn-glycerol-3-phosphate acyltransferase (1-18:0, 2-18:3), endoplasmic reticulum membrane
   linolenoyl-CoA + 1-acyl-sn-glycerol 3-phosphate (18:0) => phosphatidate (1-18:0, 2-18:3) + CoA  (endoplasmic reticulum membrane)
   Genes: RHTO_06718

1530. acyl dhap reductase (16:0), endoplasmic reticulum membrane
   H+ + NADPH + acylglycerone phosphate (16:0) => NADP(+) + 1-acyl-sn-glycerol 3-phosphate (16:0)  (endoplasmic reticulum membrane)
   Genes: RHTO_03193

1531. acyl dhap reductase (18:0), endoplasmic reticulum membrane
   H+ + NADPH + acylglycerone phosphate (18:0) => NADP(+) + 1-acyl-sn-glycerol 3-phosphate (18:0)  (endoplasmic reticulum membrane)
   Genes: RHTO_03193

1532. DAG lipase (1-16:0, 2-18:2), lipid particle
   diglyceride (1-16:0, 2-18:2) + H2O => linoleate + H+ + 1-monoglyceride (16:0)  (lipid particle)
   Genes: RHTO_00361

1533. DAG lipase (1-16:0, 2-18:3), lipid particle
   diglyceride (1-16:0, 2-18:3) + H2O => linolenate + H+ + 1-monoglyceride (16:0)  (lipid particle)
   Genes: RHTO_00361

1534. DAG lipase (1-18:0, 2-18:2), lipid particle
   diglyceride (1-18:0, 2-18:2) + H2O => linoleate + H+ + 1-monoglyceride (18:0)  (lipid particle)
   Genes: RHTO_00361

1535. DAG lipase (1-18:0, 2-18:3), lipid particle
   diglyceride (1-18:0, 2-18:3) + H2O => linolenate + H+ + 1-monoglyceride (18:0)  (lipid particle)
   Genes: RHTO_00361

1536. DGPP phosphatase (1-16:0, 2-18:2), vacuolar membrane
   1,2-diacylglycerol 3-diphosphate (1-16:0, 2-18:2) + H2O => phosphatidate (1-16:0, 2-18:2) + phosphate + H+  (vacuolar membrane)
   Genes: RHTO_06122

1537. PA kinase (1-16:0, 2-18:2), vacuolar membrane
   phosphatidate (1-16:0, 2-18:2) + ATP => 1,2-diacylglycerol 3-diphosphate (1-16:0, 2-18:2) + ADP  (vacuolar membrane)

1538. PA kinase (1-16:0, 2-18:2), vacuolar membrane (reversible)
   1,2-diacylglycerol 3-diphosphate (1-16:0, 2-18:2) + ADP => phosphatidate (1-16:0, 2-18:2) + ATP  (vacuolar membrane)

1539. PA phosphatase (1-16:0, 2-18:2), vacuolar membrane
   phosphatidate (1-16:0, 2-18:2) + H2O => diglyceride (1-16:0, 2-18:2) + phosphate  (vacuolar membrane)
   Genes: RHTO_05653

1540. PA phosphatase (1-16:0, 2-18:2), vacuolar membrane
   phosphatidate (1-16:0, 2-18:2) + H2O => diglyceride (1-16:0, 2-18:2) + phosphate  (vacuolar membrane)
   Genes: RHTO_06122

1541. DGPP phosphatase (1-16:0, 2-18:3), vacuolar membrane
   1,2-diacylglycerol 3-diphosphate (1-16:0, 2-18:3) + H2O => phosphatidate (1-16:0, 2-18:3) + phosphate + H+  (vacuolar membrane)
   Genes: RHTO_06122

1542. PA kinase (1-16:0, 2-18:3), vacuolar membrane
   phosphatidate (1-16:0, 2-18:3) + ATP => 1,2-diacylglycerol 3-diphosphate (1-16:0, 2-18:3) + ADP  (vacuolar membrane)

1543. PA kinase (1-16:0, 2-18:3), vacuolar membrane (reversible)
   1,2-diacylglycerol 3-diphosphate (1-16:0, 2-18:3) + ADP => phosphatidate (1-16:0, 2-18:3) + ATP  (vacuolar membrane)

1544. PA phosphatase (1-16:0, 2-18:3), vacuolar membrane
   phosphatidate (1-16:0, 2-18:3) + H2O => diglyceride (1-16:0, 2-18:3) + phosphate  (vacuolar membrane)
   Genes: RHTO_05653

1545. PA phosphatase (1-16:0, 2-18:3), vacuolar membrane
   phosphatidate (1-16:0, 2-18:3) + H2O => diglyceride (1-16:0, 2-18:3) + phosphate  (vacuolar membrane)
   Genes: RHTO_06122

1546. DGPP phosphatase (1-18:0, 2-18:2), vacuolar membrane
   1,2-diacylglycerol 3-diphosphate (1-18:0, 2-18:2) + H2O => phosphatidate (1-18:0, 2-18:2) + phosphate + H+  (vacuolar membrane)
   Genes: RHTO_06122

1547. PA kinase (1-18:0, 2-18:2), vacuolar membrane
   phosphatidate (1-18:0, 2-18:2) + ATP => 1,2-diacylglycerol 3-diphosphate (1-18:0, 2-18:2) + ADP  (vacuolar membrane)

1548. PA kinase (1-18:0, 2-18:2), vacuolar membrane (reversible)
   1,2-diacylglycerol 3-diphosphate (1-18:0, 2-18:2) + ADP => phosphatidate (1-18:0, 2-18:2) + ATP  (vacuolar membrane)

1549. PA phosphatase (1-18:0, 2-18:2), vacuolar membrane
   phosphatidate (1-18:0, 2-18:2) + H2O => diglyceride (1-18:0, 2-18:2) + phosphate  (vacuolar membrane)
   Genes: RHTO_05653

1550. PA phosphatase (1-18:0, 2-18:2), vacuolar membrane
   phosphatidate (1-18:0, 2-18:2) + H2O => diglyceride (1-18:0, 2-18:2) + phosphate  (vacuolar membrane)
   Genes: RHTO_06122

1551. DGPP phosphatase (1-18:0, 2-18:3), vacuolar membrane
   1,2-diacylglycerol 3-diphosphate (1-18:0, 2-18:3) + H2O => phosphatidate (1-18:0, 2-18:3) + phosphate + H+  (vacuolar membrane)
   Genes: RHTO_06122

1552. PA kinase (1-18:0, 2-18:3), vacuolar membrane
   phosphatidate (1-18:0, 2-18:3) + ATP => 1,2-diacylglycerol 3-diphosphate (1-18:0, 2-18:3) + ADP  (vacuolar membrane)

1553. PA kinase (1-18:0, 2-18:3), vacuolar membrane (reversible)
   1,2-diacylglycerol 3-diphosphate (1-18:0, 2-18:3) + ADP => phosphatidate (1-18:0, 2-18:3) + ATP  (vacuolar membrane)

1554. PA phosphatase (1-18:0, 2-18:3), vacuolar membrane
   phosphatidate (1-18:0, 2-18:3) + H2O => diglyceride (1-18:0, 2-18:3) + phosphate  (vacuolar membrane)
   Genes: RHTO_05653

1555. PA phosphatase (1-18:0, 2-18:3), vacuolar membrane
   phosphatidate (1-18:0, 2-18:3) + H2O => diglyceride (1-18:0, 2-18:3) + phosphate  (vacuolar membrane)
   Genes: RHTO_06122

1556. diacylglycerol acyltransferase (1-16:0, 2-18:2, 3-16:0), lipid particle
   diglyceride (1-16:0, 2-18:2) + palmitoyl-CoA => triglyceride (1-16:0, 2-18:2, 3-16:0) + CoA  (lipid particle)
   Genes: RHTO_01962

1557. TAG lipase (1-16:0, 2-18:2, 3-16:0), lipid particle
   triglyceride (1-16:0, 2-18:2, 3-16:0) + H2O => diglyceride (1-16:0, 2-18:2) + H+ + palmitate  (lipid particle)
   Genes: RHTO_00361

1558. diacylglycerol acyltransferase (1-16:0, 2-18:2, 3-18:0), lipid particle
   diglyceride (1-16:0, 2-18:2) + stearoyl-CoA => triglyceride (1-16:0, 2-18:2, 3-18:0) + CoA  (lipid particle)
   Genes: RHTO_01962

1559. TAG lipase (1-16:0, 2-18:2, 3-18:0), lipid particle
   triglyceride (1-16:0, 2-18:2, 3-18:0) + H2O => diglyceride (1-16:0, 2-18:2) + H+ + stearate  (lipid particle)
   Genes: RHTO_00361

1560. diacylglycerol acyltransferase (1-16:0, 2-18:2, 3-18:1), lipid particle
   diglyceride (1-16:0, 2-18:2) + oleoyl-CoA => triglyceride (1-16:0, 2-18:2, 3-18:1) + CoA  (lipid particle)
   Genes: RHTO_01962

1561. TAG lipase (1-16:0, 2-18:2, 3-18:1), lipid particle
   triglyceride (1-16:0, 2-18:2, 3-18:1) + H2O => diglyceride (1-16:0, 2-18:2) + H+ + oleate  (lipid particle)
   Genes: RHTO_00361

1562. diacylglycerol acyltransferase (1-16:0, 2-18:3, 3-16:0), lipid particle
   diglyceride (1-16:0, 2-18:3) + palmitoyl-CoA => triglyceride (1-16:0, 2-18:3, 3-16:0) + CoA  (lipid particle)
   Genes: RHTO_01962

1563. TAG lipase (1-16:0, 2-18:3, 3-16:0), lipid particle
   triglyceride (1-16:0, 2-18:3, 3-16:0) + H2O => diglyceride (1-16:0, 2-18:3) + H+ + palmitate  (lipid particle)
   Genes: RHTO_00361

1564. diacylglycerol acyltransferase (1-16:0, 2-18:3, 3-18:0), lipid particle
   diglyceride (1-16:0, 2-18:3) + stearoyl-CoA => triglyceride (1-16:0, 2-18:3, 3-18:0) + CoA  (lipid particle)
   Genes: RHTO_01962

1565. TAG lipase (1-16:0, 2-18:3, 3-18:0), lipid particle
   triglyceride (1-16:0, 2-18:3, 3-18:0) + H2O => diglyceride (1-16:0, 2-18:3) + H+ + stearate  (lipid particle)
   Genes: RHTO_00361

1566. diacylglycerol acyltransferase (1-16:0, 2-18:3, 3-18:1), lipid particle
   diglyceride (1-16:0, 2-18:3) + oleoyl-CoA => triglyceride (1-16:0, 2-18:3, 3-18:1) + CoA  (lipid particle)
   Genes: RHTO_01962

1567. TAG lipase (1-16:0, 2-18:3, 3-18:1), lipid particle
   triglyceride (1-16:0, 2-18:3, 3-18:1) + H2O => diglyceride (1-16:0, 2-18:3) + H+ + oleate  (lipid particle)
   Genes: RHTO_00361

1568. diacylglycerol acyltransferase (1-18:0, 2-18:2, 3-16:0), lipid particle
   diglyceride (1-18:0, 2-18:2) + palmitoyl-CoA => triglyceride (1-18:0, 2-18:2, 3-16:0) + CoA  (lipid particle)
   Genes: RHTO_01962

1569. TAG lipase (1-18:0, 2-18:2, 3-16:0), lipid particle
   triglyceride (1-18:0, 2-18:2, 3-16:0) + H2O => diglyceride (1-18:0, 2-18:2) + H+ + palmitate  (lipid particle)
   Genes: RHTO_00361

1570. diacylglycerol acyltransferase (1-18:0, 2-18:2, 3-18:0), lipid particle
   diglyceride (1-18:0, 2-18:2) + stearoyl-CoA => triglyceride (1-18:0, 2-18:2, 3-18:0) + CoA  (lipid particle)
   Genes: RHTO_01962

1571. TAG lipase (1-18:0, 2-18:2, 3-18:0), lipid particle
   triglyceride (1-18:0, 2-18:2, 3-18:0) + H2O => diglyceride (1-18:0, 2-18:2) + H+ + stearate  (lipid particle)
   Genes: RHTO_00361

1572. diacylglycerol acyltransferase (1-18:0, 2-18:2, 3-18:1), lipid particle
   diglyceride (1-18:0, 2-18:2) + oleoyl-CoA => triglyceride (1-18:0, 2-18:2, 3-18:1) + CoA  (lipid particle)
   Genes: RHTO_01962

1573. TAG lipase (1-18:0, 2-18:2, 3-18:1), lipid particle
   triglyceride (1-18:0, 2-18:2, 3-18:1) + H2O => diglyceride (1-18:0, 2-18:2) + H+ + oleate  (lipid particle)
   Genes: RHTO_00361

1574. diacylglycerol acyltransferase (1-18:0, 2-18:3, 3-16:0), lipid particle
   diglyceride (1-18:0, 2-18:3) + palmitoyl-CoA => triglyceride (1-18:0, 2-18:3, 3-16:0) + CoA  (lipid particle)
   Genes: RHTO_01962

1575. TAG lipase (1-18:0, 2-18:3, 3-16:0), lipid particle
   triglyceride (1-18:0, 2-18:3, 3-16:0) + H2O => diglyceride (1-18:0, 2-18:3) + H+ + palmitate  (lipid particle)
   Genes: RHTO_00361

1576. diacylglycerol acyltransferase (1-18:0, 2-18:3, 3-18:0), lipid particle
   diglyceride (1-18:0, 2-18:3) + stearoyl-CoA => triglyceride (1-18:0, 2-18:3, 3-18:0) + CoA  (lipid particle)
   Genes: RHTO_01962

1577. TAG lipase (1-18:0, 2-18:3, 3-18:0), lipid particle
   triglyceride (1-18:0, 2-18:3, 3-18:0) + H2O => diglyceride (1-18:0, 2-18:3) + H+ + stearate  (lipid particle)
   Genes: RHTO_00361

1578. diacylglycerol acyltransferase (1-18:0, 2-18:3, 3-18:1), lipid particle
   diglyceride (1-18:0, 2-18:3) + oleoyl-CoA => triglyceride (1-18:0, 2-18:3, 3-18:1) + CoA  (lipid particle)
   Genes: RHTO_01962

1579. TAG lipase (1-18:0, 2-18:3, 3-18:1), lipid particle
   triglyceride (1-18:0, 2-18:3, 3-18:1) + H2O => diglyceride (1-18:0, 2-18:3) + H+ + oleate  (lipid particle)
   Genes: RHTO_00361

1580. dihydroxyacetone phosphate acyltransferase (16:0), endoplasmic reticulum membrane
   palmitoyl-CoA + dihydroxyacetone phosphate => CoA + acylglycerone phosphate (16:0)  (endoplasmic reticulum membrane)
   Genes: RHTO_03058

1581. dihydroxyacetone phosphate acyltransferase (18:0), endoplasmic reticulum membrane
   stearoyl-CoA + dihydroxyacetone phosphate => CoA + acylglycerone phosphate (18:0)  (endoplasmic reticulum membrane)
   Genes: RHTO_03058

1582. glycerol-3-phosphate acyltransferase (16:0), endoplasmic reticulum membrane
   palmitoyl-CoA + glycerol 3-phosphate => CoA + 1-acyl-sn-glycerol 3-phosphate (16:0)  (endoplasmic reticulum membrane)
   Genes: RHTO_03646

1583. glycerol-3-phosphate acyltransferase (18:0), endoplasmic reticulum membrane
   stearoyl-CoA + glycerol 3-phosphate => CoA + 1-acyl-sn-glycerol 3-phosphate (18:0)  (endoplasmic reticulum membrane)
   Genes: RHTO_03646

1584. lysoPI acyltransferase (1-16:0, 2-18:1), endoplasmic reticulum membrane
   palmitoyl-CoA + sn-2-acyl-1-lysophosphatidylinositol (18:1) => 1-phosphatidyl-1D-myo-inositol (1-16:0, 18:1) + CoA  (endoplasmic reticulum membrane)
   Genes: RHTO_01519

1585. lysoPI acyltransferase (1-16:0, 2-18:1), endoplasmic reticulum membrane (reversible)
   1-phosphatidyl-1D-myo-inositol (1-16:0, 18:1) + CoA => palmitoyl-CoA + sn-2-acyl-1-lysophosphatidylinositol (18:1)  (endoplasmic reticulum membrane)
   Genes: RHTO_01519

1586. lysoPI acyltransferase (1-16:0, 2-18:2), endoplasmic reticulum membrane
   sn-2-acyl-1-lysophosphatidylinositol (18:2) + palmitoyl-CoA => 1-phosphatidyl-1D-myo-inositol (1-16:0, 18:2) + CoA  (endoplasmic reticulum membrane)
   Genes: RHTO_01519

1587. lysoPI acyltransferase (1-16:0, 2-18:2), endoplasmic reticulum membrane (reversible)
   1-phosphatidyl-1D-myo-inositol (1-16:0, 18:2) + CoA => sn-2-acyl-1-lysophosphatidylinositol (18:2) + palmitoyl-CoA  (endoplasmic reticulum membrane)
   Genes: RHTO_01519

1588. lysoPI acyltransferase (1-18:0, 2-18:2), endoplasmic reticulum membrane
   sn-2-acyl-1-lysophosphatidylinositol (18:2) + stearoyl-CoA => 1-phosphatidyl-1D-myo-inositol (1-18:0, 18:2) + CoA  (endoplasmic reticulum membrane)
   Genes: RHTO_01519

1589. lysoPI acyltransferase (1-18:0, 2-18:2), endoplasmic reticulum membrane (reversible)
   1-phosphatidyl-1D-myo-inositol (1-18:0, 18:2) + CoA => sn-2-acyl-1-lysophosphatidylinositol (18:2) + stearoyl-CoA  (endoplasmic reticulum membrane)
   Genes: RHTO_01519

1590. lysoPI acyltransferase (1-18:0, 2-18:1), endoplasmic reticulum membrane
   stearoyl-CoA + sn-2-acyl-1-lysophosphatidylinositol (18:1) => 1-phosphatidyl-1D-myo-inositol (1-18:0, 18:1) + CoA  (endoplasmic reticulum membrane)
   Genes: RHTO_01519

1591. lysoPI acyltransferase (1-18:0, 2-18:1), endoplasmic reticulum membrane (reversible)
   1-phosphatidyl-1D-myo-inositol (1-18:0, 18:1) + CoA => stearoyl-CoA + sn-2-acyl-1-lysophosphatidylinositol (18:1)  (endoplasmic reticulum membrane)
   Genes: RHTO_01519

1592. lysoPI acyltransferase (1-18:0, 2-18:3), endoplasmic reticulum membrane
   sn-2-acyl-1-lysophosphatidylinositol (18:3) + stearoyl-CoA => 1-phosphatidyl-1D-myo-inositol (1-18:0, 18:3) + CoA  (endoplasmic reticulum membrane)
   Genes: RHTO_01519

1593. lysoPI acyltransferase (1-18:0, 2-18:3), endoplasmic reticulum membrane (reversible)
   1-phosphatidyl-1D-myo-inositol (1-18:0, 18:3) + CoA => sn-2-acyl-1-lysophosphatidylinositol (18:3) + stearoyl-CoA  (endoplasmic reticulum membrane)
   Genes: RHTO_01519

1594. lysoPI acyltransferase (1-16:0, 2-18:3), endoplasmic reticulum membrane
   sn-2-acyl-1-lysophosphatidylinositol (18:3) + palmitoyl-CoA => 1-phosphatidyl-1D-myo-inositol (1-16:0, 18:3) + CoA  (endoplasmic reticulum membrane)
   Genes: RHTO_01519

1595. lysoPI acyltransferase (1-16:0, 2-18:3), endoplasmic reticulum membrane (reversible)
   1-phosphatidyl-1D-myo-inositol (1-16:0, 18:3) + CoA => sn-2-acyl-1-lysophosphatidylinositol (18:3) + palmitoyl-CoA  (endoplasmic reticulum membrane)
   Genes: RHTO_01519